Valine, leucine and isoleucine degradation in an organism or community that the file does not name
Subsystem of kegg_model (ArnaudBelcour/kegg2bipartitegraph), a genome-scale metabolic model of an organism or community that the file does not name. It holds 51 reactions and 75 genes.

1. (S)-3-hydroxy-3-methylglutaryl-CoA acetoacetate-lyase (acetyl-CoA-forming) (R01360)
   (S)-3-Hydroxy-3-methylglutaryl-CoA -> Acetyl-CoA + Acetoacetate  (cytosol)
   Genes: K01640

2. acetyl-CoA:acetyl-CoA C-acetyltransferase (R00238)
   2 Acetyl-CoA -> CoA + Acetoacetyl-CoA  (cytosol)
   Genes: K00626 or K00632 or K07508 or K07509 or K07513

3. acetyl-CoA:propanoyl-CoA 2-C-acetyltransferase; (R00927)
   Propanoyl-CoA + Acetyl-CoA -> CoA + 2-Methylacetoacetyl-CoA  (cytosol)
   Genes: K00632 or K07508 or K07509 or K07513

4. succinyl-CoA:acetoacetate CoA-transferase (R00410)
   Succinyl-CoA + Acetoacetate -> Succinate + Acetoacetyl-CoA  (cytosol)
   Genes: K01027 or K01028 or K01029

5. acetoacetate:CoA ligase (AMP-forming) (R01357)
   ATP + Acetoacetate + CoA -> AMP + Diphosphate + Acetoacetyl-CoA  (cytosol)
   Genes: K01907

6. R10759
   3-Hydroxyisovaleryl-CoA -> 3-Hydroxyisovalerate  (cytosol)

7. enzyme N6-(dihydrolipoyl)lysine:NAD+ oxidoreductase (R07618)
   Enzyme N6-(dihydrolipoyl)lysine + NAD+ -> Enzyme N6-(lipoyl)lysine + NADH + H+  (cytosol)
   Genes: K00382

8. rxn07431 (R07600)
   2-Methyl-1-hydroxypropyl-ThPP + Enzyme N6-(lipoyl)lysine -> [Dihydrolipoyllysine-residue (2-methylpropanoyl)transferase] S-(2-methylpropanoyl)dihydrolipoyllysine + Thiamin diphosphate  (cytosol)
   Genes: K00166 or K00167 or K11381

9. rxn07430 (R07599)
   3-Methyl-2-oxobutanoic acid + Thiamin diphosphate -> 2-Methyl-1-hydroxypropyl-ThPP + CO2  (cytosol)
   Genes: K00166 or K00167 or K11381

10. rxn07434 (R07603)
   (S)-3-Methyl-2-oxopentanoic acid + Thiamin diphosphate -> 2-Methyl-1-hydroxybutyl-ThPP + CO2  (cytosol)
   Genes: K00166 or K00167 or K11381

11. rxn07435 (R07604)
   2-Methyl-1-hydroxybutyl-ThPP + Enzyme N6-(lipoyl)lysine -> [Dihydrolipoyllysine-residue (2-methylpropanoyl)transferase] S-(2-methylbutanoyl)dihydrolipoyllysine + Thiamin diphosphate  (cytosol)
   Genes: K00166 or K00167 or K11381

12. rxn07432 (R07601)
   4-Methyl-2-oxopentanoate + Thiamin diphosphate -> 3-Methyl-1-hydroxybutyl-ThPP + CO2  (cytosol)
   Genes: K00166 or K00167 or K11381

13. rxn07433 (R07602)
   3-Methyl-1-hydroxybutyl-ThPP + Enzyme N6-(lipoyl)lysine -> [Dihydrolipoyllysine-residue (2-methylpropanoyl)transferase] S-(3-methylbutanoyl)dihydrolipoyllysine + Thiamin diphosphate  (cytosol)
   Genes: K00166 or K00167 or K11381

14. L-leucine:NAD+ oxidoreductase (deaminating) (R01088)
   L-Leucine + H2O + NAD+ -> 4-Methyl-2-oxopentanoate + Ammonia + NADH + H+  (cytosol)
   Genes: K00263

15. 4-methyl-2-oxopentanoate:ferredoxin oxidoreductase (decarboxylating; CoA-3-methylbutanoylating) (R08566)
   4-Methyl-2-oxopentanoate + CoA + 2 Oxidized ferredoxin -> 3-Methylbutanoyl-CoA + CO2 + 2 Reduced ferredoxin + H+  (cytosol)
   Genes: K00186 or K00187 or K00188 or K00189

16. rxn06587 (R04098)
   3-Methylbutanoyl-CoA -> Branched chain fatty acid  (cytosol)

17. 3-methylbutanoyl-CoA:enzyme N6-(dihydrolipoyl)lysine S-(3-methylbutanoyl)transferase (R04097)
   3-Methylbutanoyl-CoA + Enzyme N6-(dihydrolipoyl)lysine -> CoA + [Dihydrolipoyllysine-residue (2-methylpropanoyl)transferase] S-(3-methylbutanoyl)dihydrolipoyllysine  (cytosol)
   Genes: K09699

18. 3-methylbutanoyl-CoA:electron-transfer flavoprotein 2,3-oxidoreductase (R04095)
   3-Methylbutanoyl-CoA + FAD -> 3-Methylcrotonyl-CoA + FADH2  (cytosol)
   Genes: K00249 or K00253

19. 3-methylcrotonoyl-CoA:carbon-dioxide ligase (ADP-forming) (R04138)
   ATP + 3-Methylcrotonyl-CoA + HCO3- -> ADP + Orthophosphate + 3-Methylglutaconyl-CoA  (cytosol)
   Genes: K01968 or K01969

20. (S)-3-hydroxy-3-methylglutaryl-CoA hydro-lyase (trans-3-methylglutaconyl-CoA-forming) (R02085)
   (S)-3-Hydroxy-3-methylglutaryl-CoA -> 3-Methylglutaconyl-CoA + H2O  (cytosol)
   Genes: K05607 or K13766

21. L-valine:2-oxoglutarate aminotransferase (R01214)
   L-Valine + 2-Oxoglutarate -> 3-Methyl-2-oxobutanoic acid + L-Glutamate  (cytosol)
   Genes: K00826

22. 3-methyl-2-oxobutanoate:ferredoxin oxidoreductase (decarboxylating;CoA-2-methylpropanoylating) (R07160)
   3-Methyl-2-oxobutanoic acid + CoA + 2 Oxidized ferredoxin -> 2-Methylpropanoyl-CoA + CO2 + 2 Reduced ferredoxin + H+  (cytosol)
   Genes: K00186 or K00187 or K00188 or K00189

23. rxn06211 (R02663)
   2-Methylpropanoyl-CoA -> Branched chain fatty acid  (cytosol)

24. 2-methylpropanoyl-CoA:(acceptor) 2,3-oxidoreductase (R02661)
   2-Methylpropanoyl-CoA + Acceptor -> 2-Methylprop-2-enoyl-CoA + Reduced acceptor  (cytosol)
   Genes: K00248 or K00249 or K09478 or K11410 or K11538

25. (S)-3-hydroxyisobutyryl-CoA hydro-lyase (R04224)
   2-Methylprop-2-enoyl-CoA + H2O -> (S)-3-Hydroxyisobutyryl-CoA  (cytosol)
   Genes: K01692 or K01782 or K01825 or K07511 or K07514 or K07515

26. (S)-3-hydroxyisobutyryl-CoA hydrolase (R05064)
   (S)-3-Hydroxyisobutyryl-CoA + H2O -> CoA + (S)-3-Hydroxyisobutyrate  (cytosol)
   Genes: K05605

27. 3-hydroxy-2-methylpropanoate:NAD+ oxidoreductase (R05066)
   (S)-3-Hydroxyisobutyrate + NAD+ -> (S)-Methylmalonate semialdehyde + NADH + H+  (cytosol)
   Genes: K00020 or K23146

28. L-alanine:3-oxopropanoate aminotransferase (R04187)
   L-Alanine + (S)-Methylmalonate semialdehyde -> Pyruvate + L-3-Aminoisobutanoate  (cytosol)
   Genes: K00822

29. (R)-3-amino-2-methylpropanoate:pyruvate aminotransferase (R02050)
   (R)-3-Amino-2-methylpropanoate + Pyruvate -> 2-Methyl-3-oxopropanoate + L-Alanine  (cytosol)
   Genes: K00827

30. 2-methyl-3-oxopropanoate:NAD+ oxidoreductase (CoA-propanoylating) (R00922)
   2-Methyl-3-oxopropanoate + CoA + NAD+ -> Propanoyl-CoA + CO2 + NADH + H+  (cytosol)
   Genes: K00140

31. propanoyl-CoA:carbon-dioxide ligase (ADP-forming) (R01859)
   ATP + Propanoyl-CoA + HCO3- -> ADP + Orthophosphate + (S)-Methylmalonyl-CoA  (cytosol)
   Genes: K01964 or K01965 or K01966 or K11263 or K15036 or K15037 or K15052 or K18472 or K18603 or K18604 or K18605 or K19312 or K22568 or K27094 or K27095

32. (S)-methylmalonyl-CoA hydrolase (R02764)
   (S)-Methylmalonyl-CoA + H2O -> Methylmalonate + CoA  (cytosol)

33. (S)-methylmalonate semialdehyde:oxygen oxidoreductase (R03871)
   Methylmalonate + Hydrogen peroxide -> (S)-Methylmalonate semialdehyde + Oxygen + H2O  (cytosol)
   Genes: K00157

34. (S)-methylmalonate semialdehyde:NAD+ oxidoreductase (R03869)
   (S)-Methylmalonate semialdehyde + NAD+ + H2O -> Methylmalonate + NADH + H+  (cytosol)
   Genes: K00128 or K00149 or K14085

35. methylmalonate:CoA ligase (AMP-forming) (R03383)
   Methylmalonate + CoA + ATP -> (R)-Methylmalonyl-CoA + AMP + Diphosphate  (cytosol)
   Genes: K18660 or K18661

36. (R)-methylmalonyl-CoA CoA-carbonylmutase (R00833)
   (R)-Methylmalonyl-CoA -> Succinyl-CoA  (cytosol)
   Genes: K01847 or K01848 or K01849

37. methylmalonyl-CoA epimerase (R02765)
   (R)-Methylmalonyl-CoA -> (S)-Methylmalonyl-CoA  (cytosol)
   Genes: K05606

38. L-3-amino-isobutanoate:2-oxoglutarate aminotransferase (R04188)
   L-3-Aminoisobutanoate + 2-Oxoglutarate -> (S)-Methylmalonate semialdehyde + L-Glutamate  (cytosol)
   Genes: K07250 or K13524

39. 2-methylpropanoyl-CoA:enzyme N6-(dihydrolipoyl)lysine S-(2-methylpropanoyl)transferase (R02662)
   2-Methylpropanoyl-CoA + Enzyme N6-(dihydrolipoyl)lysine -> CoA + [Dihydrolipoyllysine-residue (2-methylpropanoyl)transferase] S-(2-methylpropanoyl)dihydrolipoyllysine  (cytosol)
   Genes: K09699

40. (2S,3S)-3-hydroxy-2-methylbutanoyl-CoA hydro-liase (R04204)
   (2S,3S)-3-Hydroxy-2-methylbutanoyl-CoA -> 2-Methylbut-2-enoyl-CoA + H2O  (cytosol)
   Genes: K01692 or K01782 or K01825 or K07511 or K07514 or K07515

41. L-isoleucine:oxygen oxidoreductase (deaminating) (R02197)
   L-Isoleucine + H2O + Oxygen -> (S)-3-Methyl-2-oxopentanoic acid + Ammonia + Hydrogen peroxide  (cytosol)
   Genes: K03334

42. (S)-3-methyl-2-oxopentanoate:ferredoxin oxidoreductase (decarboxylating; CoA-2-methylbutanoylating) (R08567)
   (S)-3-Methyl-2-oxopentanoic acid + CoA + 2 Oxidized ferredoxin -> (S)-2-Methylbutanoyl-CoA + CO2 + 2 Reduced ferredoxin + H+  (cytosol)
   Genes: K00186 or K00187 or K00188 or K00189

43. (S)-2-methylbutanoyl-CoA:enzyme N6-(dihydrolipoyl)lysine S-(2-methylbutanoyl)transferase (R03174)
   (S)-2-Methylbutanoyl-CoA + Enzyme N6-(dihydrolipoyl)lysine -> CoA + [Dihydrolipoyllysine-residue (2-methylpropanoyl)transferase] S-(2-methylbutanoyl)dihydrolipoyllysine  (cytosol)
   Genes: K09699

44. rxn06336 (R03175)
   (S)-2-Methylbutanoyl-CoA -> Branched chain fatty acid  (cytosol)

45. (S)-2-methylbutanoyl-CoA:acceptor 2,3-oxidoreductase (R03172)
   (S)-2-Methylbutanoyl-CoA + Acceptor -> 2-Methylbut-2-enoyl-CoA + Reduced acceptor  (cytosol)
   Genes: K00248 or K00249 or K09478 or K11410

46. L-isoleucine:2-oxoglutarate aminotransferase (R02199)
   L-Isoleucine + 2-Oxoglutarate -> (S)-3-Methyl-2-oxopentanoic acid + L-Glutamate  (cytosol)
   Genes: K00826

47. 3-hydroxyisovaleryl-CoA hydro-lyase (R04137)
   3-Hydroxyisovaleryl-CoA -> 3-Methylcrotonyl-CoA + H2O  (cytosol)
   Genes: K01692 or K01782 or K01825 or K07511 or K07514 or K07515

48. acetyl-CoA:acetoacetyl-CoA C-acetyltransferase (thioester-hydrolysing, carboxymethyl-forming) (R01978)
   (S)-3-Hydroxy-3-methylglutaryl-CoA + CoA -> Acetyl-CoA + H2O + Acetoacetyl-CoA  (cytosol)
   Genes: K01641

49. (2S,3S)-3-hydroxy-2-methylbutanoyl-CoA:NAD+ oxidoreductase (R04203)
   (2S,3S)-3-Hydroxy-2-methylbutanoyl-CoA + NAD+ -> 2-Methylacetoacetyl-CoA + NADH + H+  (cytosol)
   Genes: K00022 or K01782 or K01825 or K07514 or K08683

50. L-valine:NAD+ oxidoreductase(deaminating) (R01434)
   L-Valine + H2O + NAD+ -> 3-Methyl-2-oxobutanoic acid + Ammonia + NADH + H+  (cytosol)
   Genes: K00263 or K00271

51. L-leucine:2-oxoglutarate aminotransferase (R01090)
   L-Leucine + 2-Oxoglutarate -> 4-Methyl-2-oxopentanoate + L-Glutamate  (cytosol)
   Genes: K00826